bin_4_operams (gzampieri/coco_paper): Cell Envelope Biosynthesis
Organism: an organism or community that the file does not name
38 reactions and 13 genes.
The model file names no subsystems; reactions are grouped by the subsystem or pathway that their identifiers have in BiGG, VMH, KEGG or MetaCyc, so a group may be only a fragment of its pathway.

1. 3-hydroxyacyl-[acyl-carrier-protein] dehydratase (n-C16:0) (3HAD160), EC 4.2.1.59
   R-3-hydroxypalmitoyl-[acyl-carrier protein] → H2O + Trans-Hexadec-2-enoyl-[acyl-carrier protein]  (cytosol)

2. Enoyl-[acyl-carrier-protein] reductase (NADH) (n-C16:0) (EAR160x), EC 1.3.1.9
   H+ + NADH + Trans-Hexadec-2-enoyl-[acyl-carrier protein] → NAD+ + Palmitoyl-ACP (n-C16:0ACP)  (cytosol)

3. 3-hydroxyacyl-[acyl-carrier-protein] dehydratase (n-C18:0) (3HAD180), EC 4.2.1.61
   (R)-3-Hydroxyoctadecanoyl-[acyl-carrier protein] → H2O + Trans-octadec-2-enoyl-[acyl-carrier protein]  (cytosol)

4. Enoyl-[acyl-carrier-protein] reductase (NADH) (n-C18:0) (EAR180x), EC 1.3.1.9
   H+ + NADH + Trans-octadec-2-enoyl-[acyl-carrier protein] → NAD+ + Octadecanoyl-ACP (n-C18:0ACP)  (cytosol)

5. D-alanine-D-alanine ligase (reversible) (ALAALAr), EC 6.3.2.4
   2 D-Alanine + ATP ⇌ ADP + D-Alanyl-D-alanine + H+ + Phosphate  (cytosol)
   Genes: bin_4_operams__10_26 or bin_4_operams__13_19

6. UDP-N-acetylmuramoyl-L-alanyl-D-glutamyl-meso-2,6-diaminopimeloyl-D-alanyl-D-alanine synthetase (UGMDDS), EC 6.3.2.10
   D-Alanyl-D-alanine + ATP + UDP-N-acetylmuramoyl-L-alanyl-D-gamma-glutamyl-meso-2,6-diaminopimelate → ADP + H+ + Phosphate + UDP-N-acetylmuramoyl-L-alanyl-D-glutamyl-meso-2,6-diaminopimeloyl-D-alanyl-D-alanine  (cytosol)

7. Phospho-N-acetylmuramoyl-pentapeptide-transferase (meso-2,6-diaminopimelate) (PAPPT3), EC 2.7.8.13
   Undecaprenyl phosphate + UDP-N-acetylmuramoyl-L-alanyl-D-glutamyl-meso-2,6-diaminopimeloyl-D-alanyl-D-alanine → Undecaprenyl-diphospho-N-acetylmuramoyl-L-alanyl-D-glutamyl-meso-2,6-diaminopimeloyl-D-alanyl-D-alanine + UMP  (cytosol)
   Genes: bin_4_operams__3_13

8. UDP-N-acetylglucosamine-N-acetylmuramyl-(pentapeptide)pyrophosphoryl-undecaprenol N-acetylglucosamine transferase (UAGPT3), EC 2.4.1.227
   UDP-N-acetyl-D-glucosamine + Undecaprenyl-diphospho-N-acetylmuramoyl-L-alanyl-D-glutamyl-meso-2,6-diaminopimeloyl-D-alanyl-D-alanine → H+ + Undecaprenyl-diphospho-N-acetylmuramoyl-(N-acetylglucosamine)-L-ala-D-glu-meso-2,6-diaminopimeloyl-D-ala-D-ala + UDP  (cytosol)

9. Fatty-acid-CoA thioesterase (dodecanoate) (FACOAE120), EC 3.1.2.2
   Dodecanoyl-CoA (n-C12:0CoA) + H2O → CoA + Dodecanoate (n-C12:0) + H+  (cytosol)

10. Acyl-[acyl-carrier-protein] synthetase  (n-C12:0) (AACPS7), EC 6.2.1.
   Acyl carrier protein + ATP + Dodecanoate (n-C12:0) → AMP + Dodecanoyl-ACP (n-C12:0ACP) + Diphosphate  (cytosol)
   Genes: bin_4_operams__16_16

11. Fatty-acid-CoA thioesterase (tetradecanoate) (FACOAE140), EC 3.1.2.2
   H2O + Tetradecanoyl-CoA (n-C14:0CoA) → CoA + H+ + Tetradecanoate (n-C14:0)  (cytosol)

12. Acyl-[acyl-carrier-protein] synthetase (n-C14:0) (AACPS1), EC 6.2.1.20
   Acyl carrier protein + ATP + Tetradecanoate (n-C14:0) → AMP + Myristoyl-ACP (n-C14:0ACP) + Diphosphate  (cytosol)
   Genes: bin_4_operams__16_16

13. Fatty-acid-CoA ligase (tetradecenoate transport via vectoral Co-A coupling) (FACOAL141t2pp)
   ATP [cytosol] + CoA [cytosol] + H+ [periplasm] + Tetradecenoate (n-C14:1) [periplasm] → AMP [cytosol] + H+ [cytosol] + Diphosphate [cytosol] + Tetradecenoyl-CoA (n-C14:1CoA) [cytosol]

14. Fatty-acid-CoA ligase (hexadecenoate transport via vectoral Co-A coupling) (FACOAL161t2pp)
   ATP [cytosol] + CoA [cytosol] + H+ [periplasm] + Hexadecenoate (n-C16:1) [periplasm] → AMP [cytosol] + H+ [cytosol] + Hexadecenoyl-CoA (n-C16:1CoA) [cytosol] + Diphosphate [cytosol]

15. Fatty-acid-CoA thioesterase (hexadecenoate) (FACOAE161)
   H2O + Hexadecenoyl-CoA (n-C16:1CoA) → CoA + H+ + Hexadecenoate (n-C16:1)  (cytosol)

16. Acyl-[acyl-carrier-protein] synthetase  (n-C16:1) (AACPS4)
   Acyl carrier protein + ATP + Hexadecenoate (n-C16:1) → AMP + Cis-hexadec-9-enoyl-[acyl-carrier protein] (n-C16:1) + Diphosphate  (cytosol)
   Genes: bin_4_operams__16_16

17. Glucosamine-1-phosphate N-acetyltransferase (G1PACT), EC 2.3.1.157
   Acetyl-CoA + D-Glucosamine 1-phosphate → N-Acetyl-D-glucosamine 1-phosphate + CoA + H+  (cytosol)
   Genes: bin_4_operams__8_33

18. UDP-N-acetylglucosamine diphosphorylase (UAGDP), EC 2.7.7.23
   N-Acetyl-D-glucosamine 1-phosphate + H+ + UTP → Diphosphate + UDP-N-acetyl-D-glucosamine  (cytosol)
   Genes: bin_4_operams__8_33

19. UDP-N-acetylglucosamine 1-carboxyvinyltransferase (UAGCVT), EC 2.5.1.7
   Phosphoenolpyruvate + UDP-N-acetyl-D-glucosamine → Phosphate + UDP-N-acetyl-3-O-(1-carboxyvinyl)-D-glucosamine  (cytosol)

20. UDP-N-acetylenolpyruvoylglucosamine reductase (UAPGR), EC 1.3.1.98
   H+ + NADPH + UDP-N-acetyl-3-O-(1-carboxyvinyl)-D-glucosamine → NADP+ + UDP-N-acetylmuramate  (cytosol)
   Genes: bin_4_operams__5_53

21. UDP-N-acetylmuramoyl-L-alanine synthetase (UAMAS), EC 6.3.2.8
   L-Alanine + ATP + UDP-N-acetylmuramate → ADP + H+ + Phosphate + UDP-N-acetylmuramoyl-L-alanine  (cytosol)
   Genes: bin_4_operams__3_17

22. UDP-N-acetylmuramoyl-L-alanyl-D-glutamate synthetase (UAMAGS), EC 6.3.2.9
   ATP + D-Glutamate + UDP-N-acetylmuramoyl-L-alanine → ADP + H+ + Phosphate + UDP-N-acetylmuramoyl-L-alanyl-D-glutamate  (cytosol)
   Genes: bin_4_operams__3_14

23. UDP-N-acetylmuramoyl-L-alanyl-D-glutamyl-meso-2,6-diaminopimelate synthetase (UAAGDS), EC 6.3.2.13
   Meso-2,6-Diaminoheptanedioate + ATP + UDP-N-acetylmuramoyl-L-alanyl-D-glutamate → ADP + H+ + Phosphate + UDP-N-acetylmuramoyl-L-alanyl-D-gamma-glutamyl-meso-2,6-diaminopimelate  (cytosol)

24. UTP-glucose-1-phosphate uridylyltransferase (irreversible) (GALUi), EC 2.7.7.9
   D-Glucose 1-phosphate + H+ + UTP → Diphosphate + UDPglucose  (cytosol)
   Genes: bin_4_operams__1_111

25. Glutamine-fructose-6-phosphate transaminase (GF6PTA), EC 2.6.1.16
   D-Fructose 6-phosphate + L-Glutamine → D-Glucosamine 6-phosphate + L-Glutamate  (cytosol)
   Genes: bin_4_operams__9_23

26. Phosphoglucosamine mutase (PGAMT), EC 5.4.2.10
   D-Glucosamine 1-phosphate ⇌ D-Glucosamine 6-phosphate  (cytosol)

27. Glutamate racemase (GLUR), EC 5.1.1.3
   D-Glutamate ⇌ L-Glutamate  (cytosol)
   Genes: bin_4_operams__9_2

28. Undecaprenyl-diphosphatase (UDCPDP)
   H2O + Undecaprenyl diphosphate → H+ + Phosphate + Undecaprenyl phosphate  (cytosol)
   Genes: bin_4_operams__2_93

29. Undecaprenyl-diphosphatase (periplasm) (UDCPDPex)
   H2O + Undecaprenyl diphosphate → H+ + Phosphate + Undecaprenyl phosphate  (extracellular space)
   Genes: bin_4_operams__2_93

30. Acyl-[acyl-carrier-protein] synthetase  (n-C14:1) (AACPS2), EC 6.2.1.20
   Acyl carrier protein + ATP + Tetradecenoate (n-C14:1) → AMP + Diphosphate + Cis-tetradec-7-enoyl-[acyl-carrier protein] (n-C14:1)  (cytosol)
   Genes: bin_4_operams__16_16

31. Acyl-[acyl-carrier-protein] synthetase  (n-C16:0) (AACPS3), EC 6.2.1.20
   Acyl carrier protein + ATP + Hexadecanoate (n-C16:0) → AMP + Palmitoyl-ACP (n-C16:0ACP) + Diphosphate  (cytosol)
   Genes: bin_4_operams__16_16

32. Acyl-[acyl-carrier-protein] synthetase  (n-C18:1) (AACPS5)
   Acyl carrier protein + ATP + Octadecenoate (n-C18:1) → AMP + Cis-octadec-11-enoyl-[acyl-carrier protein] (n-C18:1) + Diphosphate  (cytosol)
   Genes: bin_4_operams__16_16

33. Acyl-[acyl-carrier-protein] synthetase  (n-C18:0) (AACPS6), EC 6.2.1.20
   Acyl carrier protein + ATP + Octadecanoate (n-C18:0) → AMP + Octadecanoyl-ACP (n-C18:0ACP) + Diphosphate  (cytosol)
   Genes: bin_4_operams__16_16

34. Acyl-[acyl-carrier-protein] synthetase  (n-C10:0) (AACPS8), EC 6.2.1.20
   Acyl carrier protein + ATP + Decanoate (n-C10:0) → AMP + Decanoyl-ACP (n-C10:0ACP) + Diphosphate  (cytosol)
   Genes: bin_4_operams__16_16

35. Fatty-acyl-ACP hydrolase (FA100ACPHi), EC 3.1.2.21
   Decanoyl-ACP (n-C10:0ACP) + H2O → Acyl carrier protein + Decanoate (n-C10:0) + H+  (cytosol)

36. Acyl-[acyl-carrier-protein] synthetase  (n-C8:0) (AACPS9), EC 6.2.1.
   Acyl carrier protein + ATP + Octanoate (n-C8:0) → AMP + Octanoyl-ACP (n-C8:0ACP) + Diphosphate  (cytosol)
   Genes: bin_4_operams__16_16

37. GDP-mannose phyrophosphatase (GDPMNP), EC 3.6.1.21
   GDP-D-mannose + H2O → GMP + 2 H+ + D-Mannose 1-phosphate  (cytosol)

38. Mannose-1-phosphate guanylyltransferase (GDP) (MAN1PT2), EC 2.7.7.22
   GDP + H+ + D-Mannose 1-phosphate → GDP-D-mannose + Phosphate  (cytosol)
   Genes: bin_4_operams__1_115

Genes: bin_4_operams__16_16, bin_4_operams__10_26, bin_4_operams__13_19, bin_4_operams__8_33, bin_4_operams__1_111, bin_4_operams__9_23, bin_4_operams__9_2, bin_4_operams__1_115, bin_4_operams__3_13, bin_4_operams__3_14, bin_4_operams__3_17, bin_4_operams__5_53, bin_4_operams__2_93